inosine-5'-phosphate biosynthesis III in Isoalcanivorax pacificus
Subsystem of Alcanivorax-pacificus (paromita98/RECONSTRUCTION-OF-GENOME-SCALE-METABOLIC-MODEL), a genome-scale metabolic model of Isoalcanivorax pacificus. It holds 8 reactions and 3 genes.

1. N6-(1,2-dicarboxyethyl)AMP AMP-lyase (fumarate-forming), EC 4.3.2.2
   Adenylosuccinate ⇌ AMP + Fumarate  (cytosol)
   Genes: NZ_CP004387_1_1985497_1984142

2. 1-(5'-Phosphoribosyl)-5-amino-4-(N-succinocarboxamide)-imidazole AMP-lyase, EC 4.3.2.2
   SAICAR ⇌ H+ + Fumarate + AICAR  (cytosol)
   Genes: NZ_CP004387_1_1985497_1984142

3. IMP 1,2-hydrolase (decyclizing), EC 3.5.4.10
   H2O + IMP ⇌ FAICAR  (cytosol)
   Genes: NZ_CP004387_1_3160408_3161967

4. 5-amino-1-(5-phospho-D-ribosyl)imidazole:carbon-dioxide ligase (ADP-forming), EC 6.3.4.18
   ATP + H2CO3 + AIR → Phosphate + H+ + ADP + 5-phosphoribosyl-5-carboxyaminoimidazole  (cytosol)

5. 5-carboxyamino-1-(5-phospho-D-ribosyl)imidazole carboxymutase, EC 5.4.99.18
   5-phosphoribosyl-5-carboxyaminoimidazole ⇌ 5'-Phosphoribosyl-4-carboxy-5-aminoimidazole  (cytosol)

6. 1-(5-Phosphoribosyl)-5-amino-4-carboxyimidazole:L-aspartate ligase (ADP-forming), EC 6.3.2.6
   ATP + L-Aspartate + 5'-Phosphoribosyl-4-carboxy-5-aminoimidazole → Phosphate + H+ + ADP + SAICAR  (cytosol)
   Genes: NZ_CP004387_1_1438671_1439378

7. NCAIR synthetase and NCAIR mutase, EC 6.3.4.18
   ATP + H2CO3 + AIR → Phosphate + H+ + ADP + 5'-Phosphoribosyl-4-carboxy-5-aminoimidazole  (cytosol)

8. phosphoribosylaminoimidazole carboxylase (ATP-dependent), EC 6.3.4.18
   H2O + CO2 + ATP + AIR → Phosphate + 2 H+ + ADP + 5'-Phosphoribosyl-4-carboxy-5-aminoimidazole  (cytosol)